Path2Models BMID000000142317: genome-scale metabolic model of Corynebacterium urealyticum DSM 7111
Generated automatically from KEGG and MetaCyc with the SuBliMinaL Toolbox for the Path2Models project (PMID 24180668). The file also holds 749 placeholder transport steps without genes, one for each metabolite, which are not listed.

The model has 688 reactions, 1442 metabolites and 396 genes. Metabolites by compartment: intracellular 706, extracellular 703, biomass 33.
The model assigns no subsystems; reactions are grouped by the KEGG pathway of their KEGG reaction, so a group may be only a fragment of its pathway. Arrows are two-way because the pipeline did not curate directions.

Subsystems (reactions, genes):
- Purine metabolism: 69, 56
- Pyrimidine metabolism: 35, 38
- Glycolysis / Gluconeogenesis: 33, 24
- Arginine and proline metabolism: 29, 20
- Alanine, aspartate and glutamate metabolism: 28, 25
- Phenylalanine, tyrosine and tryptophan biosynthesis: 28, 18
- Pyruvate metabolism: 27, 25
- Fatty acid degradation: 27, 13
- One carbon pool by folate: 24, 14
- Valine, leucine and isoleucine biosynthesis: 24, 11
- Citrate cycle (TCA cycle): 22, 14
- Carbon fixation pathways in prokaryotes: 22, 31
- Aminoacyl-tRNA biosynthesis: 22, 24
- Glycine, serine and threonine metabolism: 21, 23
- Methane metabolism: 20, 21
- Fatty acid elongation: 20, 11
- Folate biosynthesis: 20, 10
- Pentose phosphate pathway: 19, 15
- Cysteine and methionine metabolism: 19, 13
- Porphyrin and chlorophyll metabolism: 19, 18
- Amino sugar and nucleotide sugar metabolism: 18, 16
- Reactions with no subsystem: 18, 21
- Pantothenate and CoA biosynthesis: 18, 14
- Carbon fixation in photosynthetic organisms: 17, 13
- Terpenoid backbone biosynthesis: 17, 14
- Valine, leucine and isoleucine degradation: 16, 11
- Nicotinate and nicotinamide metabolism: 15, 11
- Peptidoglycan biosynthesis: 14, 10
- Glyoxylate and dicarboxylate metabolism: 13, 17
- Butanoate metabolism: 13, 19
- Lysine biosynthesis: 12, 10
- Phenylalanine metabolism: 12, 17
- Ubiquinone and other terpenoid-quinone biosynthesis: 11, 8
- Riboflavin metabolism: 11, 6
- Galactose metabolism: 10, 6
- Fatty acid biosynthesis: 10, 6
- Histidine metabolism: 10, 11
- Fructose and mannose metabolism: 9, 6
- Starch and sucrose metabolism: 9, 8
- Biosynthesis of unsaturated fatty acids: 9, 7
- Nitrogen metabolism: 9, 9
- Glycerophospholipid metabolism: 9, 7
- Thiamine metabolism: 9, 9
- Sulfur metabolism: 8, 5
- Selenocompound metabolism: 8, 7
- D-Glutamine and D-glutamate metabolism: 7, 8
- Streptomycin biosynthesis: 7, 8
- Glutathione metabolism: 6, 7
- Propanoate metabolism: 6, 11
- Tyrosine metabolism: 6, 6
- Inositol phosphate metabolism: 5, 4
- Lysine degradation: 5, 10
- Tryptophan metabolism: 5, 10
- Biotin metabolism: 5, 3
- Carotenoid biosynthesis: 5, 1
- Benzoate degradation: 4, 9
- Aminobenzoate degradation: 4, 6
- Glycerolipid metabolism: 4, 3
- C5-Branched dibasic acid metabolism: 4, 5
- Taurine and hypotaurine metabolism: 4, 4
- Polyketide sugar unit biosynthesis: 4, 4
- Lipoic acid metabolism: 4, 2
- Pentose and glucuronate interconversions: 3, 3
- Cyanoamino acid metabolism: 3, 4
- Glucosinolate biosynthesis: 3, 2
- beta-Alanine metabolism: 3, 5
- Butirosin and neomycin biosynthesis: 3, 2
- alpha-Linolenic acid metabolism: 3, 1
- Vitamin B6 metabolism: 3, 3
- Biosynthesis of siderophore group nonribosomal peptides: 2, 2
- Geraniol degradation: 2, 3
- Novobiocin biosynthesis: 2, 3
- Isoquinoline alkaloid biosynthesis: 2, 2
- Tropane, piperidine and pyridine alkaloid biosynthesis: 2, 2
- Styrene degradation: 2, 1
- Caprolactam degradation: 2, 5
- D-Alanine metabolism: 2, 2
- Chloroalkane and chloroalkene degradation: 2, 1
- Naphthalene degradation: 2, 1
- Limonene and pinene degradation: 2, 3
- Retinol metabolism: 2, 1
- Ascorbate and aldarate metabolism: 1, 1
- Synthesis and degradation of ketone bodies: 1, 3
- Atrazine degradation: 1, 3
- Benzoxazinoid biosynthesis: 1, 1
- Biosynthesis of vancomycin group antibiotics: 1, 1
- Biosynthesis of type II polyketide products: 1, 1
- Tetracycline biosynthesis: 1, 2
- Aflatoxin biosynthesis: 1, 2
- Linoleic acid metabolism: 1, 1
- Zeatin biosynthesis: 1, 1
- Lipopolysaccharide biosynthesis: 1, 1
- N-Glycan biosynthesis: 1, 1
- Phosphonate and phosphinate metabolism: 1, 1
- Biosynthesis of ansamycins: 1, 1

Biomass reaction BIOMASS_REACTION: glycine + L-tyrosine zwitterion + L-aspartate(1-) + L-lysinium(1+) + L-threonine zwitterion + L-isoleucine zwitterion + L-leucine zwitterion + L-valine zwitterion + L-argininium(1+) + L-asparagine zwitterion + glutamate(1-) + L-glutamine zwitterion + L-proline + L-histidine zwitterion + L-alanine zwitterion + L-serine + L-cysteine zwitterion + L-methionine zwitterion + L-phenylalanine + L-tryptophan zwitterion + AMP + GMP(3-) + CMP + UMP(2-) + dAMP + dGMP(2-) + dCMP(2-) + dTMP + glycogen + ATP => ADP + phosphate + biomass